One subsystem of output_orthofinder_from_ec042 (PaulineGHG/aucomana), a genome-scale metabolic model of an organism or community that the file does not name: 3 reactions and 5 genes.

1. N-acetylglucosamine-6-phosphate deacetylase
   H2O + N-acetyl-D-galactosamine 6-phosphate -> D-galactosamine 6-phosphate + acetate  (cytosol)
   Genes: (SF3172) or (SF0616)

2. putative tagatose 6-phosphate kinase
   D-tagatofuranose 6-phosphate + ATP -> H+ + D-tagatofuranose 1,6-bisphosphate + ADP  (cytosol)
   Genes: (SF3167) or (SF2157)

3. tagatose-1,6-bisphosphate aldolase
   D-tagatofuranose 1,6-bisphosphate -> glycerone phosphate + D-glyceraldehyde 3-phosphate  (cytosol)
   Genes: SF2158

Subsystem: D-galactosamine and N-acetyl-D-galactosamine degradation